Pathway: Degradation of aromatic compounds - Bacillus subtilis subsp. subtilis 6051-HGW
KEGG pathway bsh01220
Organism: Bacillus subtilis subsp. subtilis 6051-HGW (Prokaryotes > Bacteria > Bacilli > Bacillus)
Projected from a reference pathway through KEGG orthologs, so not all of it need apply to this organism.
Class: Pathway map

## Reactions
* Catechol => 2-Hydroxymuconate semialdehyde. Catechol + Oxygen <=> 2-Hydroxymuconate semialdehyde (R00816, EC 1.13.11.2). Catalysed by catechol 2,3-dioxygenase: catE (BSU6051_08240).
* 2-Hydroxymuconate <=> gamma-Oxalocrotonate (R03966, EC 5.3.2.6). Catalysed by 4-oxalocrotonate tautomerase: ywhB (BSU6051_37540).
* 4-Methylcatechol => 2-Hydroxy-5-methyl-cis,cis-muconic semialdehyde. 4-Methylcatechol + Oxygen <=> 2-Hydroxy-5-methyl-cis,cis-muconic semialdehyde (R05295, EC 1.13.11.2). Catalysed by catechol 2,3-dioxygenase: catE.
* 2-Hydroxy-5-methyl-cis,cis-muconate <=> 2-Oxo-5-methyl-cis-muconate (R05389, EC 5.3.2.6). Catalysed by 4-oxalocrotonate tautomerase: ywhB.
* 2-Carboxy-2,5-dihydro-5-oxofuran-2-acetate => 2-Oxo-2,3-dihydrofuran-5-acetate. 2-Carboxy-2,5-dihydro-5-oxofuran-2-acetate <=> 2-Oxo-2,3-dihydrofuran-5-acetate + CO2 (R03470, EC 4.1.1.44). Catalysed by 4-carboxymuconolactone decarboxylase: yrzP (BSU6051_27009).
* 2,3-Dihydroxytoluene => 2-Hydroxy-6-keto-2,4-heptadienoate. 2,3-Dihydroxytoluene + Oxygen <=> 2-Hydroxy-6-keto-2,4-heptadienoate (R04089, EC 1.13.11.2). Catalysed by catechol 2,3-dioxygenase: catE.
* Phenol => 4-Hydroxybenzoate. 4-Hydroxybenzoate <=> Phenol + CO2 (R01238, EC 4.1.1.61). Catalysed by vanillate/4-hydroxybenzoate decarboxylase subunit C: ubiD (BSU6051_03640); flavin prenyltransferase: ubiX (BSU6051_03630); vanillate/4-hydroxybenzoate decarboxylase subunit D: bsdD (BSU6051_03651).
* 4-Hydroxyphenylacetate => 3,4-Dihydroxyphenylacetate. 4-Hydroxyphenylacetate + Oxygen + NADH + H+ <=> 3,4-Dihydroxyphenylacetate + NAD+ + H2O (R02698, EC 1.14.14.9). Catalysed by 4-hydroxyphenylacetate 3-monooxygenase: yoaI (BSU6051_18620).
* 3-Vinylcatechol => 2-Hydroxy-6-oxoocta-2,4,7-trienoate. 3-Vinylcatechol + Oxygen <=> 2-Hydroxy-6-oxoocta-2,4,7-trienoate (R05404, EC 1.13.11.2). Catalysed by catechol 2,3-dioxygenase: catE.
* 1-Hydroxymethylnaphthalene => 1-Naphthaldehyde. 1-Hydroxymethylnaphthalene + NAD+ <=> 1-Naphthaldehyde + NADH + H+ (R06917, EC 1.1.1.1). Catalysed by S-(hydroxymethyl)glutathione dehydrogenase / alcohol dehydrogenase: adhB (BSU6051_26970).
* (2-Naphthyl)methanol => 2-Naphthaldehyde. (2-Naphthyl)methanol + NAD+ <=> 2-Naphthaldehyde + NADH + H+ (R06927, EC 1.1.1.1). Catalysed by S-(hydroxymethyl)glutathione dehydrogenase / alcohol dehydrogenase: adhB.
